One subsystem of Psychrobacter_sp_A19_bc63_testmultiplegenomes (TheMEMOLab/SalmonMicrobialGenomeAtlas_SMGA), a genome-scale metabolic model of an organism or community that the file does not name: 14 reactions and 12 genes.

reaction | equation | compartment | EC | gene rule | PMID
acetyl-CoA C-acyltransferase (butanoyl-CoA) (r) | Acetyl-CoA + Butanoyl-CoA ⇌ 3-Oxohexanoyl-CoA + CoA | cytosol | 2.3.1.16, 2.3.1.9 | (Psychrobacter_sp._A19_bc63__testmultiplegenomes.RAST.CDS.810 or Psychrobacter_sp._A19_bc63__testmultiplegenomes.RAST.CDS.809 or Psychrobacter_sp._A19_bc63__testmultiplegenomes.RAST.CDS.262 or Psychrobacter_sp._A19_bc63__testmultiplegenomes.RAST.CDS.1187 or Psychrobacter_sp._A19_bc63__testmultiplegenomes.RAST.CDS.3022 or Psychrobacter_sp._A19_bc63__testmultiplegenomes.RAST.CDS.3021) or (Psychrobacter_sp._A19_bc63__testmultiplegenomes.RAST.CDS.1286 or Psychrobacter_sp._A19_bc63__testmultiplegenomes.RAST.CDS.810 or Psychrobacter_sp._A19_bc63__testmultiplegenomes.RAST.CDS.262 or Psychrobacter_sp._A19_bc63__testmultiplegenomes.RAST.CDS.809) | -
acetyl-CoA C-acyltransferase (hexanoyl-CoA) (r) | Acetyl-CoA + Hexanoyl-CoA (n-C6:0CoA) ⇌ 3-Oxooctanoyl-CoA + CoA | cytosol | 2.3.1.9 | Psychrobacter_sp._A19_bc63__testmultiplegenomes.RAST.CDS.810 or Psychrobacter_sp._A19_bc63__testmultiplegenomes.RAST.CDS.262 or Psychrobacter_sp._A19_bc63__testmultiplegenomes.RAST.CDS.809 or Psychrobacter_sp._A19_bc63__testmultiplegenomes.RAST.CDS.3022 or Psychrobacter_sp._A19_bc63__testmultiplegenomes.RAST.CDS.1187 or Psychrobacter_sp._A19_bc63__testmultiplegenomes.RAST.CDS.3021 | -
acetyl-CoA C-acyltransferase (octanoyl-CoA) (r) | Acetyl-CoA + Octanoyl-CoA (n-C8:0CoA) ⇌ 3-Oxodecanoyl-CoA + CoA | cytosol | 2.3.1.16, 2.3.1.9 | (Psychrobacter_sp._A19_bc63__testmultiplegenomes.RAST.CDS.3022 or Psychrobacter_sp._A19_bc63__testmultiplegenomes.RAST.CDS.1187 or Psychrobacter_sp._A19_bc63__testmultiplegenomes.RAST.CDS.262 or Psychrobacter_sp._A19_bc63__testmultiplegenomes.RAST.CDS.809 or Psychrobacter_sp._A19_bc63__testmultiplegenomes.RAST.CDS.810 or Psychrobacter_sp._A19_bc63__testmultiplegenomes.RAST.CDS.3021) or (Psychrobacter_sp._A19_bc63__testmultiplegenomes.RAST.CDS.3022 or Psychrobacter_sp._A19_bc63__testmultiplegenomes.RAST.CDS.1187 or Psychrobacter_sp._A19_bc63__testmultiplegenomes.RAST.CDS.809 or Psychrobacter_sp._A19_bc63__testmultiplegenomes.RAST.CDS.262 or Psychrobacter_sp._A19_bc63__testmultiplegenomes.RAST.CDS.810 or Psychrobacter_sp._A19_bc63__testmultiplegenomes.RAST.CDS.3021) | -
acetyl-CoA C-acyltransferase (decanoyl-CoA) (r) | Acetyl-CoA + Decanoyl-CoA (n-C10:0CoA) ⇌ 3-Oxododecanoyl-CoA + CoA | cytosol | 2.3.1.9 | (Psychrobacter_sp._A19_bc63__testmultiplegenomes.RAST.CDS.809 or Psychrobacter_sp._A19_bc63__testmultiplegenomes.RAST.CDS.262 or Psychrobacter_sp._A19_bc63__testmultiplegenomes.RAST.CDS.1187 or Psychrobacter_sp._A19_bc63__testmultiplegenomes.RAST.CDS.3022 or Psychrobacter_sp._A19_bc63__testmultiplegenomes.RAST.CDS.810 or Psychrobacter_sp._A19_bc63__testmultiplegenomes.RAST.CDS.3021) or (Psychrobacter_sp._A19_bc63__testmultiplegenomes.RAST.CDS.3021 or Psychrobacter_sp._A19_bc63__testmultiplegenomes.RAST.CDS.3022 or Psychrobacter_sp._A19_bc63__testmultiplegenomes.RAST.CDS.1187 or Psychrobacter_sp._A19_bc63__testmultiplegenomes.RAST.CDS.809 or Psychrobacter_sp._A19_bc63__testmultiplegenomes.RAST.CDS.262 or Psychrobacter_sp._A19_bc63__testmultiplegenomes.RAST.CDS.810) | -
acetyl-CoA C-acyltransferase (dodecanoyl-CoA) (r) | Acetyl-CoA + Dodecanoyl-CoA (n-C12:0CoA) ⇌ 3-Oxotetradecanoyl-CoA + CoA | cytosol | 2.3.1.16, 2.3.1.9 | (Psychrobacter_sp._A19_bc63__testmultiplegenomes.RAST.CDS.809 or Psychrobacter_sp._A19_bc63__testmultiplegenomes.RAST.CDS.262 or Psychrobacter_sp._A19_bc63__testmultiplegenomes.RAST.CDS.1187 or Psychrobacter_sp._A19_bc63__testmultiplegenomes.RAST.CDS.3022 or Psychrobacter_sp._A19_bc63__testmultiplegenomes.RAST.CDS.810 or Psychrobacter_sp._A19_bc63__testmultiplegenomes.RAST.CDS.3021) or (Psychrobacter_sp._A19_bc63__testmultiplegenomes.RAST.CDS.3021 or Psychrobacter_sp._A19_bc63__testmultiplegenomes.RAST.CDS.810 or Psychrobacter_sp._A19_bc63__testmultiplegenomes.RAST.CDS.809 or Psychrobacter_sp._A19_bc63__testmultiplegenomes.RAST.CDS.262 or Psychrobacter_sp._A19_bc63__testmultiplegenomes.RAST.CDS.3022 or Psychrobacter_sp._A19_bc63__testmultiplegenomes.RAST.CDS.1187) | -
acetyl-CoA C-acyltransferase (tetradecanoyl-CoA) (r) | Acetyl-CoA + Tetradecanoyl-CoA (n-C14:0CoA) ⇌ 3-oxopalmitoyl-CoA(4-) + CoA | cytosol | 2.3.1.155, 2.3.1.16, 2.3.1.9 | Psychrobacter_sp._A19_bc63__testmultiplegenomes.RAST.CDS.810 or Psychrobacter_sp._A19_bc63__testmultiplegenomes.RAST.CDS.262 or Psychrobacter_sp._A19_bc63__testmultiplegenomes.RAST.CDS.809 or Psychrobacter_sp._A19_bc63__testmultiplegenomes.RAST.CDS.1187 or Psychrobacter_sp._A19_bc63__testmultiplegenomes.RAST.CDS.3022 or Psychrobacter_sp._A19_bc63__testmultiplegenomes.RAST.CDS.3021 | -
Acetyl Coenzyme A Carboxylase | Acetyl-CoA + ATP + Bicarbonate → ADP + H+ + Malonyl-CoA + phosphate | cytosol | 6.4.1.2 | Psychrobacter_sp._A19_bc63__testmultiplegenomes.RAST.CDS.106 or Psychrobacter_sp._A19_bc63__testmultiplegenomes.RAST.CDS.549 | -
Malonyl Coenzyme A-Acp Transacylase | acyl carrier protein + Malonyl-CoA ⇌ CoA + Malonyl-[acyl-carrier protein] | cytosol | 2.3.1.-, 2.3.1.0, 2.3.1.39 | Psychrobacter_sp._A19_bc63__testmultiplegenomes.RAST.CDS.607 or Psychrobacter_sp._A19_bc63__testmultiplegenomes.RAST.CDS.605 | -
Acetyl Coenzyme A Acp Transacylase | acyl carrier protein + Acetyl-CoA ⇌ Acetyl-ACP + CoA | cytosol | 2.3.1.-, 2.3.1.179, 2.3.1.180 | Psychrobacter_sp._A19_bc63__testmultiplegenomes.RAST.CDS.607 | -
fatty-acid-CoA thioesterase (dodecanoate) | Dodecanoyl-CoA (n-C12:0CoA) + H2O → CoA + laurate + H+ | cytosol | 3.1.2.2 | Psychrobacter_sp._A19_bc63__testmultiplegenomes.RAST.CDS.3100 | -
fatty-acid-CoA thioesterase (tetradecenoate) | H2O + Tetradecenoyl-CoA (n-C14:1CoA) → CoA + H+ + tetradecenoate (n-C14:1) | cytosol | - | Psychrobacter_sp._A19_bc63__testmultiplegenomes.RAST.CDS.3100 | -
fatty-acid-CoA thioesterase (hexadecanoate) | H2O + Palmitoyl-CoA (n-C16:0CoA) → CoA + H+ + Hexadecanoate (n-C16:0) | cytosol | 3.1.2.2, 3.1.2.22 | Psychrobacter_sp._A19_bc63__testmultiplegenomes.RAST.CDS.3100 | -
fatty-acid-CoA thioesterase (octadecanoate) | H2O + Stearoyl-CoA (n-C18:0CoA) → CoA + H+ + octadecanoate (n-C18:0) | cytosol | 3.1.2.2 | Psychrobacter_sp._A19_bc63__testmultiplegenomes.RAST.CDS.3100 | -
fatty-acid-CoA thioesterase (tetradecanoate) | H2O + Tetradecanoyl-CoA (n-C14:0CoA) → CoA + H+ + tetradecanoate (n-C14:0) | cytosol | - | Psychrobacter_sp._A19_bc63__testmultiplegenomes.RAST.CDS.3100 | -

Genes: Psychrobacter_sp._A19_bc63__testmultiplegenomes.RAST.CDS.810, Psychrobacter_sp._A19_bc63__testmultiplegenomes.RAST.CDS.809, Psychrobacter_sp._A19_bc63__testmultiplegenomes.RAST.CDS.262, Psychrobacter_sp._A19_bc63__testmultiplegenomes.RAST.CDS.1187, Psychrobacter_sp._A19_bc63__testmultiplegenomes.RAST.CDS.3022, Psychrobacter_sp._A19_bc63__testmultiplegenomes.RAST.CDS.3021, Psychrobacter_sp._A19_bc63__testmultiplegenomes.RAST.CDS.1286, Psychrobacter_sp._A19_bc63__testmultiplegenomes.RAST.CDS.106, Psychrobacter_sp._A19_bc63__testmultiplegenomes.RAST.CDS.549, Psychrobacter_sp._A19_bc63__testmultiplegenomes.RAST.CDS.607, Psychrobacter_sp._A19_bc63__testmultiplegenomes.RAST.CDS.3100, Psychrobacter_sp._A19_bc63__testmultiplegenomes.RAST.CDS.605

Subsystem: Fatty acid oxidation